Microbial metabolism in diverse environments - Clostridium botulinum H04402 065
KEGG pathway cbj01120
Organism: Clostridium botulinum H04402 065 (Prokaryotes > Bacteria > Clostridia > Clostridium)
Derived from the reference map by orthology, which does not show that the pathway is active here.
Class: Pathway map

Pentose phosphate pathway, non-oxidative phase, fructose-6P => ribose-5P (module M00007, complete in this genome)
(1) D-Fructose 6-phosphate + D-Glyceraldehyde 3-phosphate <=> D-Erythrose 4-phosphate + D-Xylulose 5-phosphate (R01067, EC 2.2.1.1). Catalysed by transketolase: H04402_03493, H04402_03494.
(2) D-Erythrose 4-phosphate + D-Fructose 6-phosphate <=> Sedoheptulose 7-phosphate + D-Glyceraldehyde 3-phosphate. Sedoheptulose 7-phosphate + D-Glyceraldehyde 3-phosphate <=> D-Erythrose 4-phosphate + D-Fructose 6-phosphate (R08575, EC 2.2.1.2). Catalysed by transaldolase: H04402_01364, H04402_02163.
(3) Sedoheptulose 7-phosphate + D-Glyceraldehyde 3-phosphate <=> D-Ribose 5-phosphate + D-Xylulose 5-phosphate (R01641, EC 2.2.1.1). Catalysed by transketolase: H04402_03493, H04402_03494.
(4) D-Xylulose 5-phosphate <=> D-Ribulose 5-phosphate. D-Ribulose 5-phosphate <=> D-Xylulose 5-phosphate (R01529, EC 5.1.3.1). Catalysed by ribulose-phosphate 3-epimerase: H04402_02530.
(5) D-Ribulose 5-phosphate <=> D-Ribose 5-phosphate. D-Ribose 5-phosphate <=> D-Ribulose 5-phosphate (R01056, EC 5.3.1.6). Catalysed by ribose 5-phosphate isomerase B: H04402_00135.

Phosphate acetyltransferase-acetate kinase pathway, acetyl-CoA => acetate (module M00579, complete in this genome)
(1) Acetyl-CoA <=> Acetyl phosphate. Acetyl-CoA + Orthophosphate <=> CoA + Acetyl phosphate (R00230, EC 2.3.1.8). Catalysed by phosphate acetyltransferase: H04402_02487.
(2) Acetyl phosphate <=> Acetate. ATP + Acetate <=> ADP + Acetyl phosphate (R00315, EC 2.7.2.1). Catalysed by acetate kinase: H04402_02486.

Reductive pentose phosphate cycle (Calvin cycle) (module M00165, partly present)
(1) CO2 + D-Ribulose 1,5-bisphosphate <=> 3-Phospho-D-glycerate. Reaction R00024. No gene is listed for this step.
(2) 3-Phospho-D-glycerate <=> 3-Phospho-D-glyceroyl phosphate. ATP + 3-Phospho-D-glycerate <=> ADP + 3-Phospho-D-glyceroyl phosphate (R01512, EC 2.7.2.3). Catalysed by phosphoglycerate kinase: H04402_00216.
(3) 3-Phospho-D-glyceroyl phosphate <=> D-Glyceraldehyde 3-phosphate. D-Glyceraldehyde 3-phosphate + Orthophosphate + NAD+ <=> 3-Phospho-D-glyceroyl phosphate + NADH + H+ (R01061, EC 1.2.1.12, 1.2.1.59). Catalysed by glyceraldehyde 3-phosphate dehydrogenase (phosphorylating): H04402_00215; glyceraldehyde-3-phosphate dehydrogenase (NAD(P)+) (phosphorylating): H04402_01172. Alternatively: D-Glyceraldehyde 3-phosphate + Orthophosphate + NADP+ <=> 3-Phospho-D-glyceroyl phosphate + NADPH + H+ (R01063, EC 1.2.1.59). Catalysed by glyceraldehyde-3-phosphate dehydrogenase (NAD(P)+) (phosphorylating): H04402_01172.
(4) D-Glyceraldehyde 3-phosphate <=> Glycerone phosphate (R01015, EC 5.3.1.1). Catalysed by triosephosphate isomerase (TIM): H04402_00217.
(5) D-Glyceraldehyde 3-phosphate + Glycerone phosphate <=> D-Fructose 1,6-bisphosphate. D-Fructose 1,6-bisphosphate <=> Glycerone phosphate + D-Glyceraldehyde 3-phosphate (R01068, EC 4.1.2.13). Catalysed by fructose-bisphosphate aldolase, class II: H04402_00182.
(6) D-Fructose 1,6-bisphosphate <=> D-Fructose 6-phosphate. D-Fructose 1,6-bisphosphate + H2O <=> D-Fructose 6-phosphate + Orthophosphate (R00762, EC 3.1.3.11). Catalysed by fructose-1,6-bisphosphatase II: H04402_02709; fructose-1,6-bisphosphatase III: H04402_00540.
(7) D-Fructose 6-phosphate + D-Glyceraldehyde 3-phosphate <=> D-Erythrose 4-phosphate + D-Xylulose 5-phosphate. Reaction R01067 (H04402_03493, H04402_03494), as in step 1 of module M00007.
(8) D-Erythrose 4-phosphate + Glycerone phosphate <=> Sedoheptulose 1,7-bisphosphate. Sedoheptulose 1,7-bisphosphate <=> Glycerone phosphate + D-Erythrose 4-phosphate (R01829, EC 4.1.2.13). Catalysed by fructose-bisphosphate aldolase, class II: H04402_00182.
(9) From the product of step 7: D-Erythrose 4-phosphate + D-Fructose 6-phosphate <=> Sedoheptulose 7-phosphate + D-Glyceraldehyde 3-phosphate. Reaction R08575 (H04402_01364, H04402_02163), as in step 2 of module M00007.
(10) From the product of step 8: Sedoheptulose 1,7-bisphosphate <=> Sedoheptulose 7-phosphate. Reaction R01845. No gene is listed for this step.
(11) Sedoheptulose 7-phosphate + D-Glyceraldehyde 3-phosphate <=> D-Ribose 5-phosphate + D-Xylulose 5-phosphate. Reaction R01641 (H04402_03493, H04402_03494), as in step 3 of module M00007.
(12) D-Ribose 5-phosphate <=> D-Ribulose 5-phosphate. Reaction R01056 (H04402_00135), as in step 5 of module M00007.
(13) From the product of step 11: D-Xylulose 5-phosphate <=> D-Ribulose 5-phosphate. Reaction R01529 (H04402_02530), as in step 4 of module M00007.
(14) D-Ribulose 5-phosphate <=> D-Ribulose 1,5-bisphosphate. Reaction R01523. No gene is listed for this step.

Reductive citrate cycle (Arnon-Buchanan cycle) (module M00173, partly present)
(1) Acetyl-CoA <=> Pyruvate. 2 Reduced ferredoxin + Acetyl-CoA + CO2 + 2 H+ <=> 2 Oxidized ferredoxin + Pyruvate + CoA (R01196, EC 1.2.7.1, 1.2.7.11). Catalysed by 2-oxoglutarate/2-oxoacid ferredoxin oxidoreductase subunit alpha: H04402_03524; 2-oxoglutarate/2-oxoacid ferredoxin oxidoreductase subunit beta: H04402_03523; pyruvate-ferredoxin/flavodoxin oxidoreductase: H04402_01263, H04402_02840. Alternatively: Pyruvate + CoA + Oxidized flavodoxin <=> Acetyl-CoA + CO2 + Reduced flavodoxin (R10866, EC 1.2.8.1). Catalysed by pyruvate-ferredoxin/flavodoxin oxidoreductase: H04402_01263, H04402_02840.
(2) Pyruvate <=> Phosphoenolpyruvate. ATP + Pyruvate + Orthophosphate <=> AMP + Phosphoenolpyruvate + Diphosphate (R00206, EC 2.7.9.1). Catalysed by pyruvate, orthophosphate dikinase: H04402_03029.
(3) Phosphoenolpyruvate <=> Oxaloacetate. Reaction R00345. No gene is listed for this step.
Alternative to steps 2-3: Pyruvate <=> Oxaloacetate. ATP + Pyruvate + HCO3- <=> ADP + Orthophosphate + Oxaloacetate (R00344, EC 6.4.1.1). Catalysed by pyruvate carboxylase: H04402_03395.
(4) Oxaloacetate <=> (S)-Malate. Reaction R00342. No gene is listed for this step.
(5) (S)-Malate <=> Fumarate. (S)-Malate <=> Fumarate + H2O (R01082, EC 4.2.1.2). Catalysed by fumarate hydratase subunit alpha: H04402_03543; fumarate hydratase subunit beta: H04402_03542.
(6) Fumarate <=> Succinate. Reaction R02164 or R00402. No gene is listed for this step.
(7) Succinate <=> Succinyl-CoA. Reaction R00405. No gene is listed for this step.
(8) Succinyl-CoA <=> 2-Oxoglutarate. 2 Reduced ferredoxin + Succinyl-CoA + CO2 + 2 H+ <=> 2 Oxidized ferredoxin + 2-Oxoglutarate + CoA (R01197, EC 1.2.7.11, 1.2.7.3). Catalysed by 2-oxoglutarate/2-oxoacid ferredoxin oxidoreductase subunit alpha: H04402_03524; 2-oxoglutarate/2-oxoacid ferredoxin oxidoreductase subunit beta: H04402_03523; 2-oxoglutarate ferredoxin oxidoreductase subunit delta: H04402_03525; 2-oxoglutarate ferredoxin oxidoreductase subunit gamma: H04402_03522.
(9) 2-Oxoglutarate <=> Isocitrate. Reaction R00267. No gene is listed for this step.
(10) Isocitrate <=> cis-Aconitate. Isocitrate <=> cis-Aconitate + H2O (R01900, EC 4.2.1.3). Catalysed by aconitate hydratase A / 2-methylisocitrate dehydratase: H04402_00435.
(11) cis-Aconitate <=> Citrate. Citrate <=> cis-Aconitate + H2O (R01325, EC 4.2.1.3). Catalysed by aconitate hydratase A / 2-methylisocitrate dehydratase: H04402_00435.
(12) Citrate <=> (3S)-Citryl-CoA. Reaction R01322. No gene is listed for this step.
(13) (3S)-Citryl-CoA <=> Oxaloacetate + Acetyl-CoA. Reaction R00354. No gene is listed for this step.

Pentose phosphate pathway (Pentose phosphate cycle) (module M00004, partly present)
(1) beta-D-Glucose 6-phosphate <=> D-Glucono-1,5-lactone 6-phosphate. Reaction R02736 or R10907. No gene is listed for this step.
(2) D-Glucono-1,5-lactone 6-phosphate <=> 6-Phospho-D-gluconate. Reaction R02035. No gene is listed for this step.
(3) 6-Phospho-D-gluconate <=> D-Ribulose 5-phosphate. Reaction R01528 or R10221. No gene is listed for this step.
(4) D-Ribulose 5-phosphate <=> D-Xylulose 5-phosphate. Reaction R01529 (H04402_02530), as in step 4 of module M00007.
(5) From the product of step 3: D-Ribulose 5-phosphate <=> D-Ribose 5-phosphate. Reaction R01056 (H04402_00135), as in step 5 of module M00007.
(6) D-Ribose 5-phosphate + D-Xylulose 5-phosphate <=> Sedoheptulose 7-phosphate + D-Glyceraldehyde 3-phosphate. Reaction R01641 (H04402_03493, H04402_03494), as in step 3 of module M00007.
(7) Sedoheptulose 7-phosphate + D-Glyceraldehyde 3-phosphate <=> D-Erythrose 4-phosphate + D-Fructose 6-phosphate. Reaction R08575 (H04402_01364, H04402_02163), as in step 2 of module M00007.
(8) D-Erythrose 4-phosphate + D-Xylulose 5-phosphate <=> D-Fructose 6-phosphate + D-Glyceraldehyde 3-phosphate. Reaction R01067 (H04402_03493, H04402_03494), as in step 1 of module M00007.
(9) D-Fructose 6-phosphate <=> alpha-D-Glucose 6-phosphate. alpha-D-Glucose 6-phosphate <=> D-Fructose 6-phosphate (R13199, EC 5.3.1.9). Catalysed by glucose-6-phosphate isomerase: H04402_03364.
(10) alpha-D-Glucose 6-phosphate <=> beta-D-Glucose 6-phosphate (R02739, EC 5.3.1.9). Catalysed by glucose-6-phosphate isomerase: H04402_03364.

Reductive acetyl-CoA pathway (Wood-Ljungdahl pathway) (module M00377, partly present)
(1) CO2 <=> CO. CO + H2O + 2 Oxidized ferredoxin <=> CO2 + 2 Reduced ferredoxin + 2 H+ (R07157, EC 1.2.7.4). Catalysed by anaerobic carbon-monoxide dehydrogenase iron sulfur subunit: H04402_01402; anaerobic carbon-monoxide dehydrogenase catalytic subunit: H04402_01401, H04402_02230.
(2) From the substrate of step 1: CO2 <=> Formate. Reaction R00134 or R12754. No gene is listed for this step.
(3) Formate + Tetrahydrofolate <=> 10-Formyltetrahydrofolate. Tetrahydrofolate + Formate + ATP <=> ADP + Orthophosphate + 10-Formyltetrahydrofolate (R00943, EC 6.3.4.3). Catalysed by formate--tetrahydrofolate ligase: H04402_03626.
(4) 10-Formyltetrahydrofolate <=> 5,10-Methenyltetrahydrofolate. 5,10-Methenyltetrahydrofolate + H2O <=> 10-Formyltetrahydrofolate + H+ (R01655, EC 3.5.4.9). Catalysed by methylenetetrahydrofolate dehydrogenase (NADP+) / methenyltetrahydrofolate cyclohydrolase: H04402_01241.
(5) 5,10-Methenyltetrahydrofolate <=> 5,10-Methylenetetrahydrofolate. 5,10-Methylenetetrahydrofolate + NADP+ <=> 5,10-Methenyltetrahydrofolate + NADPH (R01220, EC 1.5.1.5). Catalysed by methylenetetrahydrofolate dehydrogenase (NADP+) / methenyltetrahydrofolate cyclohydrolase: H04402_01241.
(6) 5,10-Methylenetetrahydrofolate <=> 5-Methyltetrahydrofolate. 5-Methyltetrahydrofolate + NAD+ <=> 5,10-Methylenetetrahydrofolate + NADH + H+ (R07168, EC 1.5.1.54). Catalysed by methylenetetrahydrofolate reductase (NADH): H04402_01690.
(7) CO + 5-Methyltetrahydrofolate <=> Tetrahydrofolate + Acetyl-CoA. Reaction R02289 then R08433 or R10243. No gene is listed for this step.

Semi-phosphorylative Entner-Doudoroff pathway, gluconate => glycerate-3P (module M00308, partly present)
(1) D-Gluconic acid <=> 2-Dehydro-3-deoxy-D-gluconate. Reaction R01538. No gene is listed for this step.
(2) 2-Dehydro-3-deoxy-D-gluconate <=> 2-Dehydro-3-deoxy-6-phospho-D-gluconate. ATP + 2-Dehydro-3-deoxy-D-gluconate <=> ADP + 2-Dehydro-3-deoxy-6-phospho-D-gluconate (R01541, EC 2.7.1.45). Catalysed by 2-dehydro-3-deoxygluconokinase: H04402_00284.
(3) 2-Dehydro-3-deoxy-6-phospho-D-gluconate <=> D-Glyceraldehyde 3-phosphate + Pyruvate (R05605, EC 4.1.2.14). Catalysed by 2-dehydro-3-deoxyphosphogluconate aldolase / (4S)-4-hydroxy-2-oxoglutarate aldolase: H04402_00283.
(4) D-Glyceraldehyde 3-phosphate <=> 3-Phospho-D-glyceroyl phosphate. Reaction R01061 (H04402_00215, H04402_01172), as in step 3 of module M00165. Alternatively: Reaction R01063 (H04402_01172), as in step 3 of module M00165.
(5) 3-Phospho-D-glyceroyl phosphate <=> 3-Phospho-D-glycerate. Reaction R01512 (H04402_00216), as in step 2 of module M00165.

Further reactions
Acetyl-CoA <=> Malonyl-CoA. ATP + Acetyl-CoA + HCO3- <=> ADP + Orthophosphate + Malonyl-CoA (R00742, EC 6.4.1.2). Catalysed by acetyl-CoA carboxylase, biotin carboxylase subunit: H04402_03695; acetyl-CoA carboxylase carboxyl transferase subunit alpha: H04402_03693; acetyl-CoA carboxylase carboxyl transferase subunit beta: H04402_03694; acetyl-CoA carboxylase biotin carboxyl carrier protein: H04402_03697.
Acetoacetyl-CoA <=> Acetyl-CoA. 2 Acetyl-CoA <=> CoA + Acetoacetyl-CoA (R00238, EC 2.3.1.9). Catalysed by acetyl-CoA C-acetyltransferase: H04402_03288.
Acetaldehyde <=> Acetyl-CoA. Acetaldehyde + CoA + NAD+ <=> Acetyl-CoA + NADH + H+ (R00228, EC 1.2.1.10). Catalysed by acetaldehyde dehydrogenase (acetylating): H04402_02113; acetaldehyde dehydrogenase / alcohol dehydrogenase: H04402_00353.
Oxaloacetate + Acetyl-CoA <=> Citrate. Citrate + CoA <=> Acetyl-CoA + H2O + Oxaloacetate (R00351, EC 2.3.3.3). Catalysed by citrate (Re)-synthase: H04402_00434.
2-Oxoglutarate <=> L-Glutamate. L-Glutamate + NADP+ + H2O <=> 2-Oxoglutarate + Ammonia + NADPH + H+ (R00248, EC 1.4.1.13). Catalysed by glutamate synthase (NADPH) small chain: H04402_01717, H04402_03387.
Glycine <=> L-Serine. 5,10-Methylenetetrahydrofolate + Glycine + H2O <=> Tetrahydrofolate + L-Serine (R00945, EC 2.1.2.1). Catalysed by glycine hydroxymethyltransferase: H04402_02685.
D-Glycerate <=> 2-Phospho-D-glycerate. D-Glycerate + ATP <=> 2-Phospho-D-glycerate + ADP (R08572, EC 2.7.1.165). Catalysed by glycerate 2-kinase: H04402_02248.
2-Phospho-D-glycerate <=> Phosphoenolpyruvate. 2-Phospho-D-glycerate <=> Phosphoenolpyruvate + H2O (R00658, EC 4.2.1.11). Catalysed by enolase 1/2/3: H04402_00219.
(3S)-3-Hydroxyadipyl-CoA <=> 3-Oxoadipyl-CoA. (3S)-3-Hydroxyadipyl-CoA + NAD+ <=> 3-Oxoadipyl-CoA + NADH + H+ (R06941, EC 1.1.1.157). Catalysed by 3-hydroxybutyryl-CoA dehydrogenase: H04402_03289.
CO2 <=> Formylmethanofuran. Formylmethanofuran + 2 Oxidized ferredoxin + H2O <=> Methanofuran + 2 Reduced ferredoxin + CO2 + 2 H+ (R03015, EC 1.2.7.12). Catalysed by formylmethanofuran dehydrogenase subunit E: H04402_01745.
(2R)-O-Phospho-3-sulfolactate <=> (2R)-3-Sulfolactate. (2R)-O-Phospho-3-sulfolactate + H2O <=> (2R)-3-Sulfolactate + Orthophosphate (R05789, EC 3.1.3.71). Catalysed by 2-phosphosulfolactate phosphatase: H04402_03655.
D-Glyceraldehyde <=> D-Glycerate. D-Glyceraldehyde + H2O + Oxidized ferredoxin <=> D-Glycerate + H+ + Reduced ferredoxin (R08571, EC 1.2.7.5). Catalysed by aldehyde:ferredoxin oxidoreductase: H04402_01957.
L-Aspartate <=> 4-Phospho-L-aspartate. ATP + L-Aspartate <=> ADP + 4-Phospho-L-aspartate (R00480, EC 2.7.2.4). Catalysed by aspartate kinase: H04402_01712, H04402_02436, H04402_03430.
4-Phospho-L-aspartate <=> L-Aspartate 4-semialdehyde. L-Aspartate 4-semialdehyde + Orthophosphate + NADP+ <=> 4-Phospho-L-aspartate + NADPH + H+ (R02291, EC 1.2.1.11). Catalysed by aspartate-semialdehyde dehydrogenase: H04402_03234.
Ascorbate <=> L-Ascorbate 6-phosphate. Protein N(pi)-phospho-L-histidine + Ascorbate <=> Protein histidine + L-Ascorbate 6-phosphate (R07671, EC 2.7.1.194). Catalysed by ascorbate PTS system EIIA or EIIAB component: H04402_02162; ascorbate PTS system EIIB component: H04402_02161; ascorbate PTS system EIIC component: H04402_02160.
Dimethylamine <=> 2-(Methylthio)ethanesulfonate. Dimethylamine + Coenzyme M <=> 2-(Methylthio)ethanesulfonate + Methylamine (R09999, EC 2.1.1.247, 2.1.1.249). Catalysed by dimethylamine corrinoid protein: H04402_01566.
Glycerone <=> Glycerone phosphate. ATP + Glycerone <=> ADP + Glycerone phosphate (R01011, EC 2.7.1.29). Catalysed by triose/dihydroxyacetone kinase / FAD-AMP lyase (cyclizing): H04402_01046.
D-Fructose 6-phosphate <=> D-Fructose 1,6-bisphosphate. ATP + D-Fructose 6-phosphate <=> ADP + D-Fructose 1,6-bisphosphate (R00756, EC 2.7.1.11). Catalysed by 6-phosphofructokinase 1: H04402_03472.
Sulfite <=> Hydrogen sulfide. Hydrogen sulfide + 3 NADP+ + 3 H2O <=> Sulfite + 3 NADPH + 3 H+ (R00858, EC 1.8.1.2). Catalysed by anaerobic sulfite reductase subunit C: H04402_01028; anaerobic sulfite reductase subunit A: H04402_01026; anaerobic sulfite reductase subunit B: H04402_01027.
(Z)-But-2-ene-1,2,3-tricarboxylate <=> (2S,3R)-3-Hydroxybutane-1,2,3-tricarboxylate. (2S,3R)-3-Hydroxybutane-1,2,3-tricarboxylate <=> (Z)-But-2-ene-1,2,3-tricarboxylate + H2O (R04425, EC 4.2.1.99). Catalysed by aconitate hydratase A / 2-methylisocitrate dehydratase: H04402_00435.
Acetaldehyde <=> Acetate. Acetaldehyde + NAD+ + H2O <=> Acetate + NADH + H+ (R00710, EC 1.2.1.3). Catalysed by aldehyde dehydrogenase (NAD+): H04402_01176.
Acetylene <=> Ethylene. Acetylene + Reduced ferredoxin + 2 H+ + ATP + H2O <=> Ethylene + Oxidized ferredoxin + ADP + Orthophosphate (R05496, EC 1.18.6.1). Catalysed by nitrogenase iron protein NifH: H04402_00764.
Pyruvate <=> Phosphoenolpyruvate. ATP + Pyruvate <=> ADP + Phosphoenolpyruvate (R00200, EC 2.7.1.40). Catalysed by pyruvate kinase: H04402_03471.
3-Phosphonopyruvate <=> Phosphonoacetaldehyde. 3-Phosphonopyruvate <=> Phosphonoacetaldehyde + CO2 (R04053, EC 4.1.1.82). Catalysed by phosphonopyruvate decarboxylase: H04402_02797.
Pyruvate <=> Acetyl-CoA. Pyruvate + CoA + NAD+ <=> Acetyl-CoA + CO2 + NADH + H+ (R00209, EC 1.2.1.104). Catalysed by dihydrolipoyl dehydrogenase: H04402_00775, H04402_01706; pyruvate dehydrogenase E2 component (dihydrolipoyllysine-residue acetyltransferase): H04402_01705.
Pyruvate <=> Acetyl-CoA. Acetyl-CoA + Formate <=> CoA + Pyruvate (R00212, EC 2.3.1.54). Catalysed by formate C-acetyltransferase: H04402_03303.
(S)-3-Hydroxybutanoyl-CoA <=> Acetoacetyl-CoA. (S)-3-Hydroxybutanoyl-CoA + NADP+ <=> Acetoacetyl-CoA + NADPH + H+ (R01976, EC 1.1.1.157). Catalysed by 3-hydroxybutyryl-CoA dehydrogenase: H04402_03289.
L-Glutamate <=> L-Glutamine. 2 L-Glutamate + NADP+ <=> L-Glutamine + 2-Oxoglutarate + NADPH + H+ (R00114, EC 1.4.1.13). Catalysed by glutamate synthase (NADPH) small chain: H04402_01717, H04402_03387.
L-Glutamate <=> 2-Oxoglutarate. L-Glutamate + NAD+ + H2O <=> 2-Oxoglutarate + Ammonia + NADH + H+ (R00243, EC 1.4.1.2). Catalysed by glutamate dehydrogenase: H04402_01806.
2-Oxoglutarate <=> Succinyl-CoA. 2-Oxoglutarate + CoA + NAD+ <=> Succinyl-CoA + CO2 + NADH + H+ (R08549, EC 1.2.1.105). Catalysed by dihydrolipoyl dehydrogenase: H04402_00775, H04402_01706.
L-Glutamate <=> 4-Aminobutanoate. L-Glutamate <=> 4-Aminobutanoate + CO2 (R00261, EC 4.1.1.15). Catalysed by glutamate decarboxylase: H04402_01930.
5-Aminolevulinate <=> Porphobilinogen. 2 5-Aminolevulinate <=> Porphobilinogen + 2 H2O (R00036, EC 4.2.1.24). Catalysed by porphobilinogen synthase: H04402_00994.
Hydroxymethylbilane <=> Uroporphyrinogen III. Hydroxymethylbilane <=> Uroporphyrinogen III + H2O (R03165, EC 4.2.1.75). Catalysed by uroporphyrinogen III methyltransferase / synthase: H04402_00992.
Uroporphyrinogen III <=> Precorrin 2. 2 S-Adenosyl-L-methionine + Uroporphyrinogen III <=> 2 S-Adenosyl-L-homocysteine + Precorrin 2 (R03194, EC 2.1.1.107). Catalysed by uroporphyrinogen III methyltransferase / synthase: H04402_00992.
Isocitrate <=> 2-Oxoglutarate. Isocitrate + NAD+ <=> 2-Oxoglutarate + CO2 + NADH + H+ (R00709, EC 1.1.1.41). Catalysed by isocitrate dehydrogenase (NAD+): H04402_00436.
3-Phospho-D-glycerate <=> 3-Phosphonooxypyruvate. 3-Phospho-D-glycerate + NAD+ <=> 3-Phosphonooxypyruvate + NADH + H+ (R01513, EC 1.1.1.95). Catalysed by D-3-phosphoglycerate dehydrogenase / 2-oxoglutarate reductase: H04402_01201.
D-Glyceraldehyde 3-phosphate <=> 3-Phospho-D-glycerate. D-Glyceraldehyde 3-phosphate + NADP+ + H2O <=> 3-Phospho-D-glycerate + NADPH + H+ (R01058, EC 1.2.1.9). Catalysed by glyceraldehyde-3-phosphate dehydrogenase (NADP+): H04402_01326.
D-Ribose 5-phosphate <=> 5-Phospho-alpha-D-ribose 1-diphosphate. ATP + D-Ribose 5-phosphate <=> AMP + 5-Phospho-alpha-D-ribose 1-diphosphate (R01049, EC 2.7.6.1). Catalysed by ribose-phosphate pyrophosphokinase: H04402_03646.
L-Serine <=> O-Acetyl-L-serine. L-Serine + Acetyl-CoA <=> O-Acetyl-L-serine + CoA (R00586, EC 2.3.1.30). Catalysed by serine O-acetyltransferase: H04402_00195.
Hydrogen sulfide + O-Acetyl-L-serine <=> Acetate + L-Cysteine. O-Acetyl-L-serine + Hydrogen sulfide <=> L-Cysteine + Acetate (R00897, EC 2.5.1.47). Catalysed by cysteine synthase: H04402_00194, H04402_00792, H04402_01248.
L-Serine <=> 5,10-Methylenetetrahydromethanopterin. L-Serine + 5,6,7,8-Tetrahydromethanopterin <=> 5,10-Methylenetetrahydromethanopterin + Glycine + H2O (R09099, EC 2.1.2.1). Catalysed by glycine hydroxymethyltransferase: H04402_02685.
2-Phospho-D-glycerate <=> 3-Phospho-D-glycerate (R01518, EC 5.4.2.12). Catalysed by 2,3-bisphosphoglycerate-independent phosphoglycerate mutase: H04402_00218.
alpha-D-Glucose 6-phosphate <=> beta-D-Fructose 6-phosphate (R02740, EC 5.3.1.9). Catalysed by glucose-6-phosphate isomerase: H04402_03364.
Formylmethanofuran <=> Formate. Formylmethanofuran + H2O <=> Formate + Methanofuran (R08060, EC 1.2.7.12). Catalysed by formylmethanofuran dehydrogenase subunit E: H04402_01745.
L-Aspartate 4-semialdehyde <=> (2S,4S)-4-Hydroxy-2,3,4,5-tetrahydrodipicolinate. L-Aspartate 4-semialdehyde + Pyruvate <=> (2S,4S)-4-Hydroxy-2,3,4,5-tetrahydrodipicolinate + H2O (R10147, EC 4.3.3.7). Catalysed by 4-hydroxy-tetrahydrodipicolinate synthase: H04402_03235.
Xanthine <=> Urate. Xanthine + NAD+ + H2O <=> Urate + NADH + H+ (R02103, EC 1.17.1.4). Catalysed by xanthine dehydrogenase molybdenum-binding subunit: H04402_01356; xanthine dehydrogenase FAD-binding subunit: H04402_01357; xanthine dehydrogenase iron-sulfur-binding subunit: H04402_01358.
Ammonia <=> L-Glutamine. ATP + L-Glutamate + Ammonia <=> ADP + Orthophosphate + L-Glutamine (R00253, EC 6.3.1.2). Catalysed by glutamine synthetase: H04402_03665.
3'-Phosphoadenylyl sulfate <=> Adenylyl sulfate. 3'-Phosphoadenylyl sulfate + H2O <=> Adenylyl sulfate + Orthophosphate (R00508, EC 3.1.3.7). Catalysed by bifunctional oligoribonuclease and PAP phosphatase NrnA: H04402_02443.
Hydrogen sulfide <=> Sulfite. Sulfite + 3 NADH + 3 H+ <=> Hydrogen sulfide + 3 NAD+ + 3 H2O (R10146). Catalysed by anaerobic sulfite reductase subunit C: H04402_01028; anaerobic sulfite reductase subunit A: H04402_01026; anaerobic sulfite reductase subunit B: H04402_01027.
Nitrogen <=> Ammonia. 16 ATP + Nitrogen + 8 Reduced ferredoxin + 8 H+ + 16 H2O <=> 16 Orthophosphate + 16 ADP + 8 Oxidized ferredoxin + 2 Ammonia + Hydrogen (R05185, EC 1.18.6.1). Catalysed by nitrogenase iron protein NifH: H04402_00764.
Thiosulfate <=> Sulfite. Thiosulfate + Cyanide ion <=> Sulfite + Thiocyanate (R01931, EC 2.8.1.1). Catalysed by thiosulfate/3-mercaptopyruvate sulfurtransferase: H04402_00850.
Carbamoyl phosphate <=> Ammonia + CO2. ATP + Ammonia + HCO3- <=> ADP + Carbamoyl phosphate + H2O (R00150, EC 2.7.2.2). Catalysed by carbamate kinase: H04402_02684.
D-Glucose 1-phosphate <=> UDP-glucose. UTP + D-Glucose 1-phosphate <=> Diphosphate + UDP-glucose (R00289, EC 2.7.7.9). Catalysed by UTP--glucose-1-phosphate uridylyltransferase: H04402_03194.
(R)-Lactate <=> Pyruvate. (R)-Lactate + NAD+ <=> Pyruvate + NADH + H+ (R00704, EC 1.1.1.28). Catalysed by D-lactate dehydrogenase: H04402_03368.
Ethanol <=> Acetaldehyde. Ethanol + NAD+ <=> Acetaldehyde + NADH + H+ (R00754, EC 1.1.1.1). Catalysed by acetaldehyde dehydrogenase / alcohol dehydrogenase: H04402_00353.
D-Fructose 1-phosphate <=> Glycerone phosphate. D-Fructose 1-phosphate <=> Glycerone phosphate + D-Glyceraldehyde (R02568, EC 4.1.2.13). Catalysed by fructose-bisphosphate aldolase, class II: H04402_00182.
beta-D-Glucose <=> beta-D-Glucose 6-phosphate. ATP + beta-D-Glucose <=> ADP + beta-D-Glucose 6-phosphate (R01600, EC 2.7.1.2). Catalysed by glucokinase: H04402_01673.
alpha-D-Glucose <=> alpha-D-Glucose 6-phosphate. ATP + alpha-D-Glucose <=> ADP + alpha-D-Glucose 6-phosphate (R01786, EC 2.7.1.2). Catalysed by glucokinase: H04402_01673.
D-Glucose 1-phosphate <=> alpha-D-Glucose 6-phosphate (R00959, EC 5.4.2.2). Catalysed by phosphoglucomutase: H04402_03196, H04402_03719.
Butanal <=> Butanoyl-CoA. Butanal + CoA + NAD+ <=> Butanoyl-CoA + NADH + H+ (R01172, EC 1.2.1.10). Catalysed by acetaldehyde dehydrogenase (acetylating): H04402_02113; acetaldehyde dehydrogenase / alcohol dehydrogenase: H04402_00353.
Butanoyl-CoA <=> Crotonoyl-CoA. Butanoyl-CoA + FAD <=> FADH2 + Crotonoyl-CoA (R01175, EC 1.3.8.1). Catalysed by butyryl-CoA dehydrogenase: H04402_03287.
L-Homoserine <=> O-Phospho-L-homoserine. ATP + L-Homoserine <=> ADP + O-Phospho-L-homoserine (R01771, EC 2.7.1.39). Catalysed by homoserine kinase: H04402_01711.
O-Phospho-L-homoserine <=> L-Threonine. O-Phospho-L-homoserine + H2O <=> L-Threonine + Orthophosphate (R01466, EC 4.2.3.1). Catalysed by threonine synthase: H04402_01044, H04402_01710.
L-Threonine <=> Glycine. L-Threonine <=> Glycine + Acetaldehyde (R00751, EC 4.1.2.48). Catalysed by threonine aldolase: H04402_02247.
L-Homoserine <=> L-Aspartate 4-semialdehyde. L-Homoserine + NAD+ <=> L-Aspartate 4-semialdehyde + NADH + H+ (R01773, EC 1.1.1.3). Catalysed by homoserine dehydrogenase: H04402_01713, H04402_01883.
L-Homoserine <=> L-Aspartate 4-semialdehyde. L-Homoserine + NADP+ <=> L-Aspartate 4-semialdehyde + NADPH + H+ (R01775, EC 1.1.1.3). Catalysed by homoserine dehydrogenase: H04402_01713, H04402_01883.
L-Homoserine <=> O-Succinyl-L-homoserine. Succinyl-CoA + L-Homoserine <=> CoA + O-Succinyl-L-homoserine (R01777, EC 2.3.1.46). Catalysed by homoserine O-succinyltransferase/O-acetyltransferase: H04402_01882.
(S)-Lactate <=> Pyruvate. (S)-Lactate + NAD+ <=> Pyruvate + NADH + H+ (R00703, EC 1.1.1.27). Catalysed by L-lactate dehydrogenase: H04402_01586.
N-Succinyl-LL-2,6-diaminoheptanedioate <=> LL-2,6-Diaminoheptanedioate. N-Succinyl-LL-2,6-diaminoheptanedioate + H2O <=> Succinate + LL-2,6-Diaminoheptanedioate (R02734, EC 3.5.1.18). Catalysed by succinyl-diaminopimelate desuccinylase: H04402_03436.
LL-2,6-Diaminoheptanedioate <=> meso-2,6-Diaminoheptanedioate (R02735, EC 5.1.1.7). Catalysed by diaminopimelate epimerase: H04402_01925.
meso-2,6-Diaminoheptanedioate <=> L-Lysine. meso-2,6-Diaminoheptanedioate <=> L-Lysine + CO2 (R00451, EC 4.1.1.20). Catalysed by diaminopimelate decarboxylase: H04402_03429.
L-Fuculose 1-phosphate <=> (S)-Lactaldehyde + Glycerone phosphate. L-Fuculose 1-phosphate <=> Glycerone phosphate + (S)-Lactaldehyde (R02262, EC 4.1.2.17). Catalysed by L-fuculose-phosphate aldolase: H04402_01343.
D-Fructose <=> D-Fructose 1-phosphate. Protein N(pi)-phospho-L-histidine + D-Fructose <=> Protein histidine + D-Fructose 1-phosphate (R03232, EC 2.7.1.202). Catalysed by fructose PTS system EIIBC or EIIC component: H04402_02017.
Butanal <=> 1-Butanol. Butanal + NADH + H+ <=> 1-Butanol + NAD+ (R03544, EC 1.1.1.-). Catalysed by butanol dehydrogenase: H04402_01476.
Butanal <=> 1-Butanol. Butanal + NADPH + H+ <=> 1-Butanol + NADP+ (R03545, EC 1.1.1.-). Catalysed by butanol dehydrogenase: H04402_01476.
D-Allose 6-phosphate <=> D-Allulose 6-phosphate (R09030, EC 5.3.1.6). Catalysed by ribose 5-phosphate isomerase B: H04402_00135.
2-Aminoethylphosphonate <=> Phosphonoacetaldehyde. 2-Aminoethylphosphonate + Pyruvate <=> Phosphonoacetaldehyde + L-Alanine (R04152, EC 2.6.1.37). Catalysed by 2-aminoethylphosphonate-pyruvate transaminase: H04402_02798.
2,3,4,5-Tetrahydrodipicolinate <=> (2S,4S)-4-Hydroxy-2,3,4,5-tetrahydrodipicolinate. 2,3,4,5-Tetrahydrodipicolinate + NAD+ + H2O <=> (2S,4S)-4-Hydroxy-2,3,4,5-tetrahydrodipicolinate + NADH + H+ (R04198, EC 1.17.1.8). Catalysed by 4-hydroxy-tetrahydrodipicolinate reductase: H04402_00849, H04402_03236.
2,3,4,5-Tetrahydrodipicolinate <=> (2S,4S)-4-Hydroxy-2,3,4,5-tetrahydrodipicolinate. 2,3,4,5-Tetrahydrodipicolinate + NADP+ + H2O <=> (2S,4S)-4-Hydroxy-2,3,4,5-tetrahydrodipicolinate + NADPH + H+ (R04199, EC 1.17.1.8). Catalysed by 4-hydroxy-tetrahydrodipicolinate reductase: H04402_00849, H04402_03236.
2,3,4,5-Tetrahydrodipicolinate <=> N-Succinyl-2-L-amino-6-oxoheptanedioate. Succinyl-CoA + 2,3,4,5-Tetrahydrodipicolinate + H2O <=> CoA + N-Succinyl-2-L-amino-6-oxoheptanedioate (R04365, EC 2.3.1.117). Catalysed by 2,3,4,5-tetrahydropyridine-2,6-dicarboxylate N-succinyltransferase: H04402_03238.
Chloroacetaldehyde <=> Chloroacetic acid. Chloroacetaldehyde + NAD+ + H2O <=> Chloroacetic acid + NADH + H+ (R05286, EC 1.2.1.3). Catalysed by aldehyde dehydrogenase (NAD+): H04402_01176.
Chloroacetic acid <=> Glycolate. Chloroacetic acid + H2O <=> Glycolate + Hydrochloric acid (R05287, EC 3.8.1.2). Catalysed by 2-haloacid dehalogenase: H04402_01098.
trans-3-Chloro-2-propene-1-ol <=> trans-3-Chloroallyl aldehyde. trans-3-Chloro-2-propene-1-ol + NAD+ <=> trans-3-Chloroallyl aldehyde + NADH + H+ (R05233, EC 1.1.1.1). Catalysed by acetaldehyde dehydrogenase / alcohol dehydrogenase: H04402_00353.
trans-3-Chloroallyl aldehyde <=> trans-3-Chloroacrylic acid. trans-3-Chloroallyl aldehyde + H2O <=> trans-3-Chloroacrylic acid + 2 H+ (R05237, EC 1.2.1.3). Catalysed by aldehyde dehydrogenase (NAD+): H04402_01176.
cis-3-Chloro-2-propene-1-ol <=> cis-3-Chloroallyl aldehyde. cis-3-Chloro-2-propene-1-ol + NAD+ <=> cis-3-Chloroallyl aldehyde + NADH + H+ (R05234, EC 1.1.1.1). Catalysed by acetaldehyde dehydrogenase / alcohol dehydrogenase: H04402_00353.
cis-3-Chloroallyl aldehyde <=> cis-3-Chloroacrylic acid. cis-3-Chloroallyl aldehyde + H2O <=> cis-3-Chloroacrylic acid + 2 H+ (R05238, EC 1.2.1.3). Catalysed by aldehyde dehydrogenase (NAD+): H04402_01176.
Phenylpropanoate <=> trans-Cinnamate. Phenylpropanoate + NAD+ <=> trans-Cinnamate + NADH + H+ (R02252, EC 1.3.1.31). Catalysed by 2-enoate reductase: H04402_02175.
1-Hydroxymethylnaphthalene <=> 1-Naphthaldehyde. 1-Hydroxymethylnaphthalene + NAD+ <=> 1-Naphthaldehyde + NADH + H+ (R06917, EC 1.1.1.1). Catalysed by acetaldehyde dehydrogenase / alcohol dehydrogenase: H04402_00353.
(2-Naphthyl)methanol <=> 2-Naphthaldehyde. (2-Naphthyl)methanol + NAD+ <=> 2-Naphthaldehyde + NADH + H+ (R06927, EC 1.1.1.1). Catalysed by acetaldehyde dehydrogenase / alcohol dehydrogenase: H04402_00353.
3-Hydroxy-5-oxohexanoate <=> 3-Hydroxy-5-oxohexanoyl-CoA. 3-Hydroxy-5-oxohexanoate + Acetyl-CoA <=> 3-Hydroxy-5-oxohexanoyl-CoA + Acetate (R07832, EC 2.8.3.8). Catalysed by acetate CoA/acetoacetate CoA-transferase alpha subunit: H04402_02933; acetate CoA/acetoacetate CoA-transferase beta subunit: H04402_02934.
2,4-Diamino-6-nitrotoluene <=> 2,4-Diamino-6-hydroxylaminotoluene (R08034, EC 1.12.99.6, 1.2.7.4). Catalysed by anaerobic carbon-monoxide dehydrogenase iron sulfur subunit: H04402_01402; anaerobic carbon-monoxide dehydrogenase catalytic subunit: H04402_01401, H04402_02230; hydrogenase large subunit: H04402_01835; hydrogenase small subunit: H04402_01836.

Modules complete in this genome
Pentose phosphate pathway, non-oxidative phase, fructose-6P => ribose-5P (M00007)
Phosphate acetyltransferase-acetate kinase pathway, acetyl-CoA => acetate (M00579)
